Purine and Pyrimidine Biosynthesis in an organism or community that the file does not name
Subsystem of lane122s000544_bin.1.s (franciscozorrilla/soil_auxo), a genome-scale metabolic model of an organism or community that the file does not name. It holds 20 reactions and 20 genes.
The model file names no subsystems; reactions are grouped by the subsystem or pathway that their identifiers have in BiGG, VMH, KEGG or MetaCyc, so a group may be only a fragment of its pathway.

1. Aspartate carbamoyltransferase (ASPCT), EC 2.1.3.2
   L-Aspartate + Carbamoyl phosphate => N-Carbamoyl-L-aspartate + H+ + Phosphate  (cytosol)
   Genes: NODE_2_length_1020987_cov_112_926153_529

2. Dihydroorotase (DHORTS), EC 3.5.2.3
   (S)-Dihydroorotate + H2O <=> N-Carbamoyl-L-aspartate + H+  (cytosol)
   Genes: NODE_2_length_1020987_cov_112_926153_528

3. CTP synthase (glutamine) (CTPS2), EC 6.3.4.2
   ATP + L-Glutamine + H2O + UTP => ADP + CTP + L-Glutamate + 2 H+ + Phosphate  (cytosol)
   Genes: NODE_4_length_224704_cov_143_460336_57

4. Dihydoorotic acid dehydrogenase  irreversible (DHORDi), EC 1.3.99.11
   (S)-Dihydroorotate + O2 => Hydrogen peroxide + Orotate  (cytosol)
   Genes: NODE_2_length_1020987_cov_112_926153_524 and NODE_2_length_1020987_cov_112_926153_525

5. Orotate phosphoribosyltransferase (ORPT), EC 2.4.2.10
   Orotidine 5'-phosphate + Diphosphate <=> Orotate + 5-Phospho-alpha-D-ribose 1-diphosphate  (cytosol)
   Genes: NODE_2_length_1020987_cov_112_926153_522

6. Glutamine phosphoribosyldiphosphate amidotransferase (GLUPRT), EC 2.4.2.14
   L-Glutamine + H2O + 5-Phospho-alpha-D-ribose 1-diphosphate => L-Glutamate + Diphosphate + 5-Phospho-beta-D-ribosylamine  (cytosol)
   Genes: NODE_6_length_206588_cov_133_934832_9

7. Phosphoribosylglycinamide synthase (PRAGSr), EC 6.3.4.13
   ATP + Glycine + 5-Phospho-beta-D-ribosylamine <=> ADP + N1-(5-Phospho-D-ribosyl)glycinamide + H+ + Phosphate  (cytosol)
   Genes: NODE_6_length_206588_cov_133_934832_13

8. Phosphoribosylglycinamide formyltransferase (GARFT), EC 2.1.2.2
   10-Formyltetrahydrofolate + N1-(5-Phospho-D-ribosyl)glycinamide <=> N2-Formyl-N1-(5-phospho-D-ribosyl)glycinamide + H+ + 5,6,7,8-Tetrahydrofolate  (cytosol)
   Genes: NODE_6_length_206588_cov_133_934832_11

9. Phosphoribosylaminoimidazolecarboxamide formyltransferase (AICART), EC 2.1.2.3
   10-Formyltetrahydrofolate + 5-Amino-1-(5-Phospho-D-ribosyl)imidazole-4-carboxamide <=> 5-Formamido-1-(5-phospho-D-ribosyl)imidazole-4-carboxamide + 5,6,7,8-Tetrahydrofolate  (cytosol)
   Genes: NODE_6_length_206588_cov_133_934832_12

10. IMP cyclohydrolase (IMPC), EC 2.1.2.3, 3.5.4.10
   H2O + IMP <=> 5-Formamido-1-(5-phospho-D-ribosyl)imidazole-4-carboxamide  (cytosol)
   Genes: NODE_6_length_206588_cov_133_934832_12

11. Orotidine-5'-phosphate decarboxylase (OMPDC), EC 4.1.1.23
   H+ + Orotidine 5'-phosphate => CO2 + UMP  (cytosol)
   Genes: NODE_2_length_1020987_cov_112_926153_523

12. Phosphoribosylaminoimidazolesuccinocarboxamide synthase (PRASCSi), EC 6.3.2.6
   5-amino-1-(5-phospho-D-ribosyl)imidazole-4-carboxylate + L-Aspartate + ATP => (S)-2-[5-Amino-1-(5-phospho-D-ribosyl)imidazole-4-carboxamido]succinate + ADP + H+ + Phosphate  (cytosol)
   Genes: NODE_6_length_206588_cov_133_934832_5

13. Adenylosuccinate lyase (ADSL2r), EC 4.3.2.2
   (S)-2-[5-Amino-1-(5-phospho-D-ribosyl)imidazole-4-carboxamido]succinate <=> 5-Amino-1-(5-Phospho-D-ribosyl)imidazole-4-carboxamide + Fumarate  (cytosol)
   Genes: NODE_6_length_206588_cov_133_934832_4

14. Adenylsuccinate lyase (ADSL1r), EC 4.3.2.2
   N6-(1,2-Dicarboxyethyl)-AMP <=> AMP + Fumarate  (cytosol)
   Genes: NODE_6_length_206588_cov_133_934832_4

15. YUMP synthetase (YUMPS)
   Alpha-D-Ribose 5-phosphate + Uracil <=> H2O + Pseudouridine 5 phosphate  (cytosol)

16. Adenylosuccinate synthase (ADSS), EC 6.3.4.4
   L-Aspartate + GTP + IMP => N6-(1,2-Dicarboxyethyl)-AMP + GDP + 2 H+ + Phosphate  (cytosol)
   Genes: NODE_4_length_224704_cov_143_460336_183

17. Guanylate kinase  GMPdATP (GK2), EC 2.7.4.8
   DATP + GMP <=> DADP + GDP  (cytosol)
   Genes: NODE_2_length_1020987_cov_112_926153_497

18. GMP reductase (GMPR), EC 1.7.1.7
   GMP + 2 H+ + Nicotinamide adenine dinucleotide phosphate - reduced => IMP + Nicotinamide adenine dinucleotide phosphate + Ammonium  (cytosol)
   Genes: NODE_4_length_224704_cov_143_460336_172

19. IMP dehydrogenase (IMPD), EC 1.1.1.205
   H2O + IMP + Nicotinamide adenine dinucleotide => H+ + Nicotinamide adenine dinucleotide - reduced + Xanthosine 5'-phosphate  (cytosol)
   Genes: NODE_12_length_55618_cov_125_531103_1 or NODE_15_length_14866_cov_141_754547_15 or NODE_5_length_214661_cov_128_368676_150

20. GMP synthase (GMPS2), EC 6.3.5.2
   ATP + L-Glutamine + H2O + Xanthosine 5'-phosphate => AMP + L-Glutamate + GMP + 2 H+ + Diphosphate  (cytosol)
   Genes: NODE_14_length_15635_cov_143_011955_11

Genes: NODE_6_length_206588_cov_133_934832_4, NODE_4_length_224704_cov_143_460336_183, NODE_6_length_206588_cov_133_934832_12, NODE_2_length_1020987_cov_112_926153_529, NODE_4_length_224704_cov_143_460336_57, NODE_2_length_1020987_cov_112_926153_524, NODE_2_length_1020987_cov_112_926153_525, NODE_2_length_1020987_cov_112_926153_528, NODE_6_length_206588_cov_133_934832_11, NODE_2_length_1020987_cov_112_926153_497, NODE_6_length_206588_cov_133_934832_9, NODE_4_length_224704_cov_143_460336_172, NODE_14_length_15635_cov_143_011955_11, NODE_12_length_55618_cov_125_531103_1, NODE_15_length_14866_cov_141_754547_15, NODE_5_length_214661_cov_128_368676_150, NODE_2_length_1020987_cov_112_926153_523, NODE_2_length_1020987_cov_112_926153_522, NODE_6_length_206588_cov_133_934832_13, NODE_6_length_206588_cov_133_934832_5